1260.177 (emmamglass/PATHGENN): Metabolism of xenobiotics by cytochrome P450
Organism: Finegoldia magna
19 reactions and 2 genes.
The model file names no subsystems; reactions are grouped by the subsystem or pathway that their identifiers have in BiGG, VMH, KEGG or MetaCyc, so a group may be only a fragment of its pathway.
Identifiers like fma:FMG_0067 are KEGG genes, often of other species, which seem to stand in for this genome's matching genes.

reaction | equation | compartment | EC | gene rule | PMID
rxn16246_c: glutathione-S-transferase | GSH + 2,3-Epoxyaflatoxin B1 ⇌ Aflatoxin B1exo-8,9-epoxide-GSH | cytosol | 2.5.1.18 | fma:FMG_0067 or rhp:LPB142_14825 | -
rxn04895_c: 1,1-Dichloroethylene-Epoxide:Glutathione S-(Chloroepoxyethyl)Transferase [2-(S-Glutathionyl)Acetyl-Chloride-Forming] | 2,2-Dichlorooxirane + GSH ⇌ 2-(S-Glutathionyl)acetyl chloride + Cl- + H+ | cytosol | 2.5.1.18 | fma:FMG_0067 or rhp:LPB142_14825 | -
rxn04903_c: Trichloroethene:Glutathione S-(1,2-Dichlorovinyl)Transferase | TCE + GSH ⇌ DCVG + H+ + Cl- | cytosol | 2.5.1.18 | fma:FMG_0067 or rhp:LPB142_14825 | -
rxn07181_c: 2-(S-Glutathionyl)Acetyl-Chloride:Glutathione 2-(S-Glutathionyl)Acetyltransferase | GSH + 2-(S-Glutathionyl)acetyl chloride ⇌ 2-(S-Glutathionyl)acetyl glutathione + H+ + Cl- | cytosol | 2.5.1.18 | fma:FMG_0067 or rhp:LPB142_14825 | -
rxn04896_c: Chloroacetyl-Chloride:Glutathione S-Chloroacetyltransferase | Chloroacetyl chloride + GSH ⇌ S-(2-Chloroacetyl)glutathione + H+ + Cl- | cytosol | 2.5.1.18 | fma:FMG_0067 or rhp:LPB142_14825 | -
rxn04832_c: 1-Nitro-5-Hydroxy-6-Glutathionyl-5,6-Dihydronaphthalene Glutathione-Lyase (Epoxide-Forming) | 1-Nitronaphthalene-5,6-oxide + GSH ⇌ 1-Nitro-5-hydroxy-6-glutathionyl-5,6-dihydronaphthalene | cytosol | 2.5.1.18 | fma:FMG_0067 or rhp:LPB142_14825 | -
rxn04830_c: 1-Nitro-7-Hydroxy-8-Glutathionyl-7,8-Dihydronaphthalene Glutathione-Lyase (Epoxide-Forming) | 1-Nitronaphthalene-7,8-oxide + GSH ⇌ 1-Nitro-7-hydroxy-8-glutathionyl-7,8-dihydronaphthalene | cytosol | 2.5.1.18 | fma:FMG_0067 or rhp:LPB142_14825 | -
rxn04873_c: 2,3-Dihydro-2-S-Glutathionyl-3-Hydroxy Bromobenzene Glutathione-Lyase (Epoxide-Forming) | Bromobenzene-2,3-oxide + GSH ⇌ 2,3-Dihydro-2-S-glutathionyl-3-hydroxy bromobenzene | cytosol | 2.5.1.18 | fma:FMG_0067 or rhp:LPB142_14825 | -
rxn15652_c: 7,8-dihydro-7-hydroxy-8-S-glutathionyl-benzo[a]pyrene hydrolase | Benzo[a]pyrene-cis-7,8-dihydrodiol + GSH ⇌ 7,8-Dihydro-7-hydroxy-8-S-glutathionyl-benzo[a]pyrene + H2O | cytosol | 2.5.1.18 | fma:FMG_0067 or rhp:LPB142_14825 | -
rxn04811_c: (1S)-Hydroxy-(2S)-Glutathionyl-1,2-Dihydronaphthalene Glutathione-Lyase (Epoxide-Forming) | (1S,2R)-Naphthalene epoxide + GSH ⇌ (1S)-Hydroxy-(2S)-glutathionyl-1,2-dihydronaphthalene | cytosol | 2.5.1.18 | fma:FMG_0067 or rhp:LPB142_14825 | -
rxn04894_c: S-(2,2-Dichloro-1-Hydroxy)Ethyl-Glutathione 2,2-Dichloroacetaldehyde-Lyase (Glutathione-Forming) | 2,2-Dichloroacetaldehyde + GSH ⇌ S-(2,2-Dichloro-1-hydroxy)ethyl glutathione | cytosol | 2.5.1.18 | fma:FMG_0067 or rhp:LPB142_14825 | -
rxn04886_c: 4,5-Dihydro-4-Hydroxy-5-S-Glutathionyl-Benzo[A]Pyrene Glutathione-Lyase (Epoxide-Forming) | Benzo[a]pyrene-4,5-oxide + GSH ⇌ 4,5-Dihydro-4-hydroxy-5-S-glutathionyl-benzo[a]pyrene | cytosol | 2.5.1.18 | fma:FMG_0067 or rhp:LPB142_14825 | -
rxn31883_c: 2-Bromoacetaldehyde:Glutathione S-(Formylmethyl)Transferase | 2-Bromoacetaldehyde + GSH ⇌ HBr + S-(Formylmethyl)glutathione + H+ | cytosol | 2.5.1.18 | fma:FMG_0067 or rhp:LPB142_14825 | -
rxn32152_c: 1,2-Dibromoethane:Glutathione Ethylenetransferase | 1,2-Dibromoethane + GSH ⇌ Glutathione episulfonium ion + H+ + 2 HBr | cytosol | 2.5.1.18 | fma:FMG_0067 or rhp:LPB142_14825 | -
rxn04810_c: (1R)-Glutathionyl-(2R)-Hydroxy-1,2-Dihydronaphthalene Glutathione-Lyase (Epoxide-Forming) | GSH + (1S,2R)-Naphthalene epoxide ⇌ (1R)-Glutathionyl-(2R)-hydroxy-1,2-dihydronaphthalene | cytosol | 2.5.1.18 | fma:FMG_0067 or rhp:LPB142_14825 | -
rxn04872_c: 3,4-Dihydro-3-Hydroxy-4-S-Glutathionyl Bromobenzene Glutathione-Lyase (Epoxide-Forming) | Bromobenzene-3,4-oxide + GSH ⇌ 3,4-Dihydro-3-hydroxy-4-S-glutathionyl bromobenzene | cytosol | 2.5.1.18 | fma:FMG_0067 or rhp:LPB142_14825 | -
rxn04833_c: 1-Nitro-5-Glutathionyl-6-Hydroxy-5,6-Dihydronaphthalene Glutathione-Lyase (Epoxide-Forming) | GSH + 1-Nitronaphthalene-5,6-oxide ⇌ 1-Nitro-5-glutathionyl-6-hydroxy-5,6-dihydronaphthalene | cytosol | 2.5.1.18 | fma:FMG_0067 or rhp:LPB142_14825 | -
rxn04809_c: (1R)-Hydroxy-(2R)-Glutathionyl-1,2-Dihydronaphthalene Glutathione-Lyase (Epoxide-Forming) | (1R,2S)-Naphthalene epoxide + GSH ⇌ (1R)-Hydroxy-(2R)-glutathionyl-1,2-dihydronaphthalene | cytosol | 2.5.1.18 | fma:FMG_0067 or rhp:LPB142_14825 | -
rxn04831_c: 1-Nitro-7-Glutathionyl-8-Hydroxy-7,8-Dihydronaphthalene Glutathione-Lyase (Epoxide-Forming) | GSH + 1-Nitronaphthalene-7,8-oxide ⇌ 1-Nitro-7-glutathionyl-8-hydroxy-7,8-dihydronaphthalene | cytosol | 2.5.1.18 | fma:FMG_0067 or rhp:LPB142_14825 | -